Fructose and mannose metabolism in Lactobacillus gasseri ATCC 33323
Subsystem of AGORA2 Lactobacillus gasseri ATCC 33323, a genome-scale metabolic model of Lactobacillus gasseri ATCC 33323, version 2.01. It holds 7 reactions and 5 genes.
Reactions are grouped by the subsystem they have in other AGORA2 strains.

1. D-Fructose 1-Phosphate D-Glyceraldehyde-3-Phosphate-Lyase, EC 4.1.2.13
   D-Fructose 1-phosphate ⇌ Dihydroxyacetone phosphate + D-Glyceraldehyde  (cytoplasm)
   Genes: 324831.17.peg.456

2. Hexokinase (D-Mannose:ATP), EC 2.7.1.1, 2.7.1.7
   ATP + D-Mannose → ADP + proton + D-Mannose 6-phosphate  (cytoplasm)

3. Mannose-6-Phosphate Isomerase, EC 5.3.1.8
   D-Mannose 6-phosphate ⇌ D-Fructose 6-phosphate  (cytoplasm)
   Genes: 324831.17.peg.1256

4. D-Fructose-6-phosphate D-erythrose-4-phosphate-lyase, EC 4.1.2.22
   D-Fructose 6-phosphate + hydrogenphosphate → Acetyl phosphate + D-Erythrose 4-phosphate + Water  (cytoplasm)
   Genes: 324831.17.peg.554

5. Phosphomannomutase, EC 5.4.2.8
   D-Mannose 1-phosphate ⇌ D-Mannose 6-phosphate  (cytoplasm)
   Genes: 324831.17.peg.1312

6. Hexokinase (D-Fructose:ATP), EC 2.7.1.1, 2.7.1.4
   ATP + D-Fructose → ADP + D-Fructose 6-phosphate + proton  (cytoplasm)

7. Alpha-galactosidase (EC 3.2.1.22)
   Water + mannotriose (beta-1,4) ⇌ D-Galactose + Melibiose  (cytoplasm)
   Genes: 324831.17.peg.253